MIT1002_2OrMore_SEED_model (C-CoMP-STC/GEM-mit1002): Glycolysis / Gluconeogenesis
Organism: Alteromonas macleodii
20 reactions and 26 genes.
The model file names no subsystems; reactions are grouped by the subsystem or pathway that their identifiers have in BiGG, VMH, KEGG or MetaCyc, so a group may be only a fragment of its pathway.

reaction | equation | compartment | EC | gene rule | PMID
ATP oxaloacetate carboxy lyase transphosphorylatingphosphoenolpyruvate forming | ATP + Oxaloacetate -> ADP + CO2 + Phosphoenolpyruvate | cytosol_0 | 4.1.1.49 | MIT1002_03972 | -
ATP pyruvate 2 O phosphotransferase | ADP + Phosphoenolpyruvate + H+ -> ATP + Pyruvate | cytosol_0 | 2.7.1.40 | MIT1002_02409 | -
pyruvate thiamin diphosphate acetaldehydetransferase decarboxylating | Pyruvate + TPP + H+ -> CO2 + 2-Hydroxyethyl-ThPP | cytosol_0 | 1.2.4.1, 2.2.1.6, 4.1.1.1 | MIT1002_03780 or MIT1002_00504 or MIT1002_03003 or MIT1002_00503 | -
2-(alpha-Hydroxyethyl)thiamine diphosphate:lipoamide | Lipoamide + 2-Hydroxyethyl-ThPP -> TPP + S-Acetyldihydrolipoamide | cytosol_0 | 1.2.4.1 | MIT1002_03003 | -
acetyl-CoA:enzyme N6-(dihydrolipoyl)lysine S-acetyltransferase | CoA + S-Acetyldihydrolipoamide -> Acetyl-CoA + Dihydrolipoamide | cytosol_0 | 2.3.1.12 | MIT1002_03002 | -
2 phospho D glycerate hydro lyase phosphoenolpyruvate forming | 2-Phospho-D-glycerate <-> H2O + Phosphoenolpyruvate | cytosol_0 | 4.2.1.11 | MIT1002_00951 | -
D-Glyceraldehyde-3-phosphate:NAD+ oxidoreductase(phosphorylating) | NAD + Phosphate + Glyceraldehyde3-phosphate <-> NADH + H+ + 1,3-Bisphospho-D-glycerate | cytosol_0 | 1.2.1.12, 1.2.1.59 | MIT1002_02401 | -
ATP:3-phospho-D-glycerate 1-phosphotransferase | ATP + 3-Phosphoglycerate <-> ADP + 1,3-Bisphospho-D-glycerate | cytosol_0 | 2.7.2.3 | MIT1002_00863 | -
D glyceraldehyde 3 phosphate aldose ketose isomerase | Glyceraldehyde3-phosphate <-> Glycerone-phosphate | cytosol_0 | 5.3.1.1 | MIT1002_01868 | -
2-Phospho-D-glycerate 2,3-phosphomutase | 2-Phospho-D-glycerate <-> 3-Phosphoglycerate | cytosol_0 | 5.4.2.1, 5.4.2.11, 5.4.2.12 | MIT1002_00378 | -
Ethanol:NAD+ oxidoreductase | NAD + Ethanol <-> NADH + H+ + Acetaldehyde | cytosol_0 | 1.1.1.1, 1.1.1.71 | MIT1002_02315 or MIT1002_00636 or MIT1002_03255 | -
Ethanol:NADP+ oxidoreductase | NADP + Ethanol <-> NADPH + H+ + Acetaldehyde | cytosol_0 | 1.1.1.2, 1.1.1.71 | MIT1002_01507 | -
ethanol cytochrome c oxidoreductase | Pyrroloquinoline-quinone + Ethanol <-> Acetaldehyde + PQQH2 | cytosol_0 | 1.1.2.8 | MIT1002_03279 or MIT1002_01197 | -
Acetate:CoA ligase (AMP-forming) | ATP + CoA + Acetate -> PPi + AMP + Acetyl-CoA + H+ | cytosol_0 | 6.2.1.1 | MIT1002_01463 or MIT1002_03516 | -
alpha-D-Glucose 1-phosphate 1,6-phosphomutase | Glucose-1-phosphate <-> D-glucose-6-phosphate | cytosol_0 | 5.4.2.2, 5.4.2.5 | MIT1002_01534 | -
alpha-D-Glucose 6-phosphate ketol-isomerase | D-glucose-6-phosphate <-> beta-D-Glucose 6-phosphate | cytosol_0 | 5.1.3.15, 5.3.1.9 | MIT1002_02402 or MIT1002_03081 | -
beta-D-Glucose 6-phosphate ketol-isomerase | beta-D-Glucose 6-phosphate <-> D-fructose-6-phosphate | cytosol_0 | 5.3.1.9 | MIT1002_03081 | -
ATP beta D glucose 6 phosphotransferase | ATP + beta-D-Glucose <-> ADP + H+ + beta-D-Glucose 6-phosphate | cytosol_0 | 2.7.1.1, 2.7.1.2 | MIT1002_02404 | -
D glucose 1 epimerase | D-Glucose <-> beta-D-Glucose | cytosol_0 | 5.1.3.3 | MIT1002_00187 | -
enzyme N6-(dihydrolipoyl)lysine:NAD+ oxidoreductase | NAD + Dihydrolipoamide-E <-> NADH + H+ + Enzyme N6-(lipoyl)lysine | cytosol_0 | 1.8.1.4 | MIT1002_03001 | -